Purine metabolism in Sphingomonas sp. SKA58
Subsystem of Sphingomonas_sp._SKA58_SEED_model (yw595/SEED), a genome-scale metabolic model of Sphingomonas sp. SKA58. It holds 45 reactions and 33 genes.
The model file names no subsystems; reactions are grouped by the subsystem or pathway that their identifiers have in BiGG, VMH, KEGG or MetaCyc, so a group may be only a fragment of its pathway.

reaction | equation | compartment | EC | gene rule | PMID
rxn02518: 2'-Deoxyinosine-5'-triphosphate pyrophosphohydrolase | H2O + dITP -> PPi + dIMP | cytosol | 3.6.1.19 | peg.180 | -
rxn05233: Ribonucleotide reductase: GDP | GDP + trdrd -> H2O + dGDP + trdox | cytosol | 1.17.4.1 | peg.2645 and peg.2647 | -
rxn01509: ATP:(d)GMP phosphotransferase | ATP + dGMP <-> ADP + dGDP | cytosol | 2.7.4.8 | peg.675 | -
rxn01353: ATP:nucleoside-diphosphate phosphatransferase | ATP + dGDP <-> ADP + dGTP | cytosol | 2.7.4.6 | peg.1028 | -
rxn01352: dGTP triphosphohydrolase | H2O + dGTP -> H+ + Deoxyguanosine + Triphosphate | cytosol | 3.1.5.1 | (peg.1987) or (peg.2523) | -
rxn01351: 2'-Deoxyguanosine 5'-triphosphate pyrophosphohydrolase | H2O + dGTP -> PPi + dGMP | cytosol | 3.6.1.19 | peg.180 | -
rxn00065: ATP pyrophosphate-lyase (cyclizing) | ATP -> PPi + cAMP | cytosol | 4.6.1.1 | peg.230 | -
rxn00775: ADPribose ribophosphohydrolase | H2O + ADPribose -> AMP + ribose-5-phosphate | cytosol | 3.6.1.13 | peg.1165 | -
rxn00131: AMP phosphoribohydrolase | H2O + AMP <-> ribose-5-phosphate + Adenine | cytosol | 3.2.2.4 | peg.151 | -
rxn00139: AMP:pyrophosphate phosphoribosyltransferase | PRPP + Adenine -> PPi + AMP | cytosol | 2.4.2.8 | peg.1124 | -
rxn00303: ATP:GTP 3'-pyrophosphotransferase | ATP + GTP <-> AMP + Guanosine 5'-triphosphate,3'-diphosphate | cytosol | 2.7.6.5 | peg.1057 | -
rxn00515: ATP:nucleoside-diphosphate phosphatransferase | ATP + IDP <-> ADP + ITP | cytosol | 2.7.4.6 | peg.1028 | -
rxn00514: Inosine 5'-triphosphate pyrophosphohydrolase | H2O + ITP -> PPi + IMP | cytosol | 3.6.1.8 | peg.180 | -
rxn00838: IMP:L-aspartate ligase (GDP-forming) | GTP + L-Aspartate + IMP -> Phosphate + GDP + 2 H+ + Adenylosuccinate | cytosol | 6.3.4.4 | peg.2885 | -
rxn00800: N6-(1,2-Dicarboxyethyl)AMP AMP-lyase | Adenylosuccinate <-> AMP + Fumarate | cytosol | 4.3.2.2 | peg.1715 | -
rxn03136: 1-(5'-Phosphoribosyl)-5-amino-4-(N-succinocarboxamide)-imidazole | SAICAR <-> Fumarate + AICAR | cytosol | 4.3.2.2 | peg.1715 | -
rxn03137: 10-Formyltetrahydrofolate:5'-phosphoribosyl-5-amino-4- | 10-Formyltetrahydrofolate + AICAR <-> Tetrahydrofolate + FAICAR | cytosol | 2.1.2.3 | peg.42 | -
rxn03004: 10-Formyltetrahydrofolate:5'-phosphoribosylglycinamide | 10-Formyltetrahydrofolate + GAR <-> H+ + Tetrahydrofolate + N-Formyl-GAR | cytosol | 2.1.2.2 | peg.3004 | -
rxn03084: 5'-Phosphoribosylformylglycinamide:L-glutamine amido-ligase | H2O + ATP + L-Glutamine + N-Formyl-GAR -> ADP + Phosphate + L-Glutamate + H+ + 5'-Phosphoribosylformylglycinamidine | cytosol | 6.3.5.3 | peg.1426 and peg.81 and peg.82 | -
rxn02937: 2-(Formamido)-N1-(5-phosphoribosyl)acetamidine cyclo-ligase | ATP + 5'-Phosphoribosylformylglycinamidine <-> ADP + Phosphate + H+ + AIR | cytosol | 6.3.3.1 | peg.3003 | -
rxn00832: IMP 1,2-hydrolase (decyclizing) | H2O + IMP <-> FAICAR | cytosol | 2.1.2.3, 3.5.4.10 | peg.42 | -
rxn00834: IMP:NAD+ oxidoreductase | H2O + NAD + IMP <-> NADH + H+ + XMP | cytosol | 1.1.1.205 | (peg.2253) or (peg.2306) | -
rxn00917: Xanthosine-5'-phosphate:L-glutamine amido-ligase (AMP-forming) | H2O + ATP + L-Glutamine + XMP -> PPi + AMP + L-Glutamate + H+ + GMP | cytosol | 6.3.5.2 | peg.706 | -
rxn00239: ATP:(d)GMP phosphotransferase | ATP + GMP <-> ADP + GDP | cytosol | 2.7.4.8 | peg.675 | -
rxn01297: Xanthine:NAD+ oxidoreductase | H2O + NAD + HYXN <-> NADH + H+ + XAN | cytosol | 1.17.1.4 | peg.558 | -
rxn01522: xanthine:NAD+ oxidoreductase | H2O + NAD + XAN <-> NADH + H+ + Urate | cytosol | 1.17.1.4 | peg.558 | -
rxn01544: XMP:pyrophosphate phosphoribosyltransferase | PRPP + XAN -> PPi + XMP | cytosol | 2.4.2.8 | peg.2969 | -
rxn00242: Guanosine-3',5'-bis(diphosphate) 3'-pyrophosphohydrolase | H2O + Guanosine 3',5'-bis(diphosphate) -> PPi + GDP | cytosol | 3.1.7.2 | peg.1057 | -
rxn05231: Ribonucleotide reductase: ADP | ADP + trdrd -> H2O + dADP + trdox | cytosol | 1.17.4.1 | peg.2645 and peg.2647 | -
rxn01127: ATP:AMP phosphotransferase | ATP + dAMP <-> ADP + dADP | cytosol | 2.7.4.3 | peg.914 | -
rxn00839: ATP:nucleoside-diphosphate phosphatransferase | ATP + dADP <-> ADP + dATP | cytosol | 2.7.4.6 | peg.1028 | -
rxn01962: XTP pyrophosphohydrolase | H2O + XTP -> PPi + XMP | cytosol | 3.6.1.19 | peg.180 | -
rxn00790: 5-Phosphoribosylamine:pyrophosphate phosphoribosyltransferase | H2O + L-Glutamine + PRPP -> PPi + L-Glutamate + 5-Phosphoribosylamine | cytosol | 2.4.2.14 | peg.432 | -
rxn02895: 5-Phospho-D-ribosylamine:glycine ligase (ADP-forming) | ATP + Glycine + 5-Phosphoribosylamine -> ADP + Phosphate + H+ + GAR | cytosol | 6.3.4.13 | peg.608 | -
rxn00379: ATP:sulfate adenylyltransferase | ATP + Sulfate + H+ <-> PPi + APS | cytosol | 2.7.7.4 | peg.3220 and peg.3221 | -
rxn00361: ATP:adenylylsulfate 3'-phosphotransferase | ATP + APS <-> ADP + 3-phosphoadenylylsulfate | cytosol | 2.7.1.25 | peg.3221 | -
rxn00301: Guanosine 5'-triphosphate pyrophosphohydrolase | H2O + GTP -> PPi + GMP | cytosol | 3.6.1.8 | peg.180 | -
rxn03147: 1-(5-Phosphoribosyl)-5-amino-4-carboxyimidazole:L-aspartate ligase | ATP + L-Aspartate + 5'-Phosphoribosyl-4-carboxy-5-aminoimidazole -> ADP + Phosphate + 2 H+ + SAICAR | cytosol | 6.3.2.6 | peg.506 | -
rxn00097: ATP:AMP phosphotransferase | ATP + AMP <-> 2 ADP | cytosol | 2.7.4.3 | peg.914 | -
rxn00237: ATP:nucleoside-diphosphate phosphatransferase | ATP + GDP <-> ADP + GTP | cytosol | 2.7.4.6 | peg.1028 | -
rxn02938: 1-(5-Phospho-D-ribosyl)-5-amino-4-imidazolecarboxylate carboxy-lyase | H+ + 5'-Phosphoribosyl-4-carboxy-5-aminoimidazole -> CO2 + AIR | cytosol | 4.1.1.21 | peg.88 and peg.89 | -
rxn00915: GMP:pyrophosphate phosphoribosyltransferase | PRPP + Guanine -> PPi + GMP | cytosol | 2.4.2.7 | peg.2969 | -
rxn00062: ATP phosphohydrolase (protein-secreting) | H2O + ATP -> ADP + Phosphate + H+ | cytosol | 3.6.1.3 | none (spontaneous) | -
rxn04457 | H+ + 5-Hydroxy-2-oxo-4-ureido-2,5-dihydro-1H-imidazole-5-carboxylate -> CO2 + (R)-Allantoin | cytosol | - | none (spontaneous) | -
rxn04456 | H+ + 5-Hydroxy-2-oxo-4-ureido-2,5-dihydro-1H-imidazole-5-carboxylate -> CO2 + Allantoin | cytosol | 4.1.1.- | none (spontaneous) | -